Pseudomonas_aeruginosa_SPT18_SEED_model (liaochen1988/Source_code_for_Pseudomonas_Metabolomics_Paper): Phosphonate and phosphinate metabolism
Organism: Pseudomonas aeruginosa
3 reactions and 4 genes.
The model file names no subsystems; reactions are grouped by the subsystem or pathway that their identifiers have in BiGG, VMH, KEGG or MetaCyc, so a group may be only a fragment of its pathway.

- CTP + Ciliatine <=> PPi + H+ + CMPciliatine in the cytosol_0. CTP:ethanolamine-phosphate cytidylyltransferase (EC 2.7.7.14), encoded by fig|287.6646.peg.5831 or fig|287.6646.peg.1028.
- Pyruvate + Ciliatine <=> L-Alanine + Phosphonoacetaldehyde in the cytosol_0. (2-Aminoethyl)phosphonate:pyruvate aminotransferase (EC 2.6.1.37), encoded by fig|287.6646.peg.4437.
- H2O + Phosphonoacetaldehyde => Phosphate + H+ + Acetaldehyde in the cytosol_0. 2-Phosphonoacetaldehyde phosphonohydrolase (EC 3.11.1.1), encoded by fig|287.6646.peg.4436.